# Biosynthesis of secondary metabolites - Rhizobium rhododendri (part 3 of 3)
KEGG pathway rrho01110
Organism: Rhizobium rhododendri (Prokaryotes > Bacteria > Alphaproteobacteria > Rhizobium)
Derived from the reference map by orthology, which does not show that the pathway is active here.
Only part of this genome's gene assignments is listed here.

Further reactions:
* sn-Glycerol 3-phosphate <=> 1-Acyl-sn-glycerol 3-phosphate. Acyl phosphate + sn-Glycerol 3-phosphate <=> 1-Acyl-sn-glycerol 3-phosphate + Orthophosphate (R12241, EC 2.3.1.275). Catalysed by acyl phosphate:glycerol-3-phosphate acyltransferase: plsY (PR018_04980).
* D-Ribulose 5-phosphate <=> D-Xylulose 5-phosphate (R01529, EC 5.1.3.1). Catalysed by ribulose-phosphate 3-epimerase: rpe (PR018_07285), PR018_18100.
* 2-Polyprenyl-6-methoxy-1,4-benzoquinone <=> 2-Polyprenyl-3-methyl-6-methoxy-1,4-benzoquinone. 2-Polyprenyl-6-methoxy-1,4-benzoquinone + S-Adenosyl-L-methionine <=> 2-Polyprenyl-3-methyl-6-methoxy-1,4-benzoquinone + S-Adenosyl-L-homocysteine (R08774). Catalysed by demethylmenaquinone methyltransferase / 2-methoxy-6-polyprenyl-1,4-benzoquinol methylase: ubiE.
* D-Fructose 1,6-bisphosphate <=> Glycerone phosphate + D-Glyceraldehyde 3-phosphate (R01068, EC 4.1.2.13). Catalysed by fructose-bisphosphate aldolase, class I: PR018_11635.
* D-Glyceraldehyde 3-phosphate <=> Glycerone phosphate (R01015, EC 5.3.1.1). Catalysed by triosephosphate isomerase (TIM): tpiA (PR018_06540).
* D-Glyceraldehyde 3-phosphate <=> 3-Phospho-D-glyceroyl phosphate. D-Glyceraldehyde 3-phosphate + Orthophosphate + NAD+ <=> 3-Phospho-D-glyceroyl phosphate + NADH + H+ (R01061, EC 1.2.1.12). Catalysed by glyceraldehyde 3-phosphate dehydrogenase (phosphorylating): gap (PR018_11620).
* D-Glyceraldehyde 3-phosphate + D-Fructose 6-phosphate <=> D-Erythrose 4-phosphate + D-Xylulose 5-phosphate. D-Fructose 6-phosphate + D-Glyceraldehyde 3-phosphate <=> D-Erythrose 4-phosphate + D-Xylulose 5-phosphate (R01067, EC 2.2.1.1). Catalysed by transketolase: tkt (PR018_11615), tkt (PR018_13350).
* D-Glyceraldehyde 3-phosphate + Sedoheptulose 7-phosphate <=> D-Xylulose 5-phosphate + D-Ribose 5-phosphate. Sedoheptulose 7-phosphate + D-Glyceraldehyde 3-phosphate <=> D-Ribose 5-phosphate + D-Xylulose 5-phosphate (R01641, EC 2.2.1.1). Catalysed by transketolase: tkt.
* D-Ribose 5-phosphate <=> 5-Phospho-alpha-D-ribose 1-diphosphate. ATP + D-Ribose 5-phosphate <=> AMP + 5-Phospho-alpha-D-ribose 1-diphosphate (R01049, EC 2.7.6.1). Catalysed by ribose-phosphate pyrophosphokinase: PR018_09885.
* D-Ribose 5-phosphate <=> D-Ribulose 5-phosphate (R01056, EC 5.3.1.6). Catalysed by ribose 5-phosphate isomerase A: rpiA (PR018_07700).
* D-Glyceraldehyde 3-phosphate + Sedoheptulose 7-phosphate <=> D-Erythrose 4-phosphate + D-Fructose 6-phosphate. Sedoheptulose 7-phosphate + D-Glyceraldehyde 3-phosphate <=> D-Erythrose 4-phosphate + D-Fructose 6-phosphate (R08575, EC 2.2.1.2). Catalysed by transaldolase: tal (PR018_12560).
* D-Fructose 6-phosphate <=> D-Fructose 1,6-bisphosphate. Diphosphate + D-Fructose 6-phosphate <=> Orthophosphate + D-Fructose 1,6-bisphosphate (R00764, EC 2.7.1.90). Catalysed by diphosphate-dependent phosphofructokinase: PR018_09140.
* 2-Oxoadipate <=> Glutaryl-CoA. 2-Oxoadipate + CoA + NAD+ <=> Glutaryl-CoA + CO2 + NADH + H+ (R01933, EC 1.2.1.-). Catalysed by dihydrolipoyl dehydrogenase: lpdA; 2-oxoglutarate dehydrogenase E2 component (dihydrolipoamide succinyltransferase): odhB.
* Glutaryl-CoA <=> Crotonoyl-CoA. Glutaryl-CoA + Electron-transferring flavoprotein <=> Crotonoyl-CoA + Reduced electron-transferring flavoprotein + CO2 (R02488, EC 1.3.8.6). Catalysed by glutaryl-CoA dehydrogenase: PR018_11315.
* Deacetylcephalosporin C <=> Cephalosporin C. Cephalosporin C + H2O <=> Deacetylcephalosporin C + Acetate (R03062, EC 3.1.1.41). Catalysed by cephalosporin-C deacetylase: PR018_12415.
* Indole <=> L-Tryptophan. L-Serine + Indole <=> L-Tryptophan + H2O (R00674, EC 4.2.1.20). Catalysed by tryptophan synthase alpha chain: trpA; tryptophan synthase beta chain: trpB.
* Shikimate <=> 3-Dehydroshikimate. Shikimate + PQQ <=> 3-Dehydroshikimate + PQQH2 (R02415, EC 1.1.5.8). Catalysed by quinate dehydrogenase (quinone): PR018_25315.
* L-Arginine <=> Urea + L-Ornithine. L-Arginine + H2O <=> L-Ornithine + Urea (R00551, EC 3.5.3.1). Catalysed by arginase: rocF (PR018_14240).
* Urea <=> Urea-1-carboxylate. ATP + Urea + HCO3- <=> ADP + Orthophosphate + Urea-1-carboxylate (R00774, EC 6.3.4.6). Catalysed by urea/guanidine carboxylase: PR018_06850, uca (PR018_24705).
* Urea-1-carboxylate <=> CO2. Urea-1-carboxylate + H2O <=> 2 CO2 + 2 Ammonia (R00005, EC 3.5.1.54). Catalysed by allophanate hydrolase: PR018_18380, atzF (PR018_24730).
* Agmatine <=> Putrescine. Agmatine + H2O <=> Putrescine + Urea (R01157, EC 3.5.3.11). Catalysed by agmatinase: speB (PR018_04625), speB (PR018_14160), PR018_28080.
* Propanoyl-CoA <=> (S)-Methylmalonyl-CoA. ATP + Propanoyl-CoA + HCO3- <=> ADP + Orthophosphate + (S)-Methylmalonyl-CoA (R01859, EC 6.4.1.3). Catalysed by propionyl-CoA carboxylase alpha subunit: PR018_07070; propionyl-CoA carboxylase beta subunit: PR018_07100; acetyl-CoA/propionyl-CoA/long-chain acyl-CoA carboxylase, biotin carboxylase, biotin carboxyl carrier protein: PR018_19720.
* Prephenate <=> 3-(4-Hydroxyphenyl)pyruvate. Prephenate + NAD+ <=> 3-(4-Hydroxyphenyl)pyruvate + CO2 + NADH + H+ (R01728, EC 1.3.1.12). Catalysed by cyclohexadieny/prephenate dehydrogenase: PR018_14000.
* Isocitrate <=> Oxalosuccinate. Isocitrate + NADP+ <=> Oxalosuccinate + NADPH + H+ (R01899, EC 1.1.1.42). Catalysed by isocitrate dehydrogenase: PR018_07435.
* Oxalosuccinate <=> 2-Oxoglutarate. Oxalosuccinate <=> 2-Oxoglutarate + CO2 (R00268, EC 1.1.1.42). Catalysed by isocitrate dehydrogenase: PR018_07435.
* (S)-Malate <=> Fumarate. (S)-Malate <=> Fumarate + H2O (R01082, EC 4.2.1.2). Catalysed by fumarate hydratase, class II: fumC (PR018_07715).
* D-Glucose 1-phosphate <=> alpha-D-Glucose 6-phosphate (R00959, EC 5.4.2.2). Catalysed by phosphoglucomutase: PR018_12150.
* alpha-D-Glucose 6-phosphate <=> beta-D-Glucose 6-phosphate (R02739, EC 5.3.1.9). Catalysed by glucose-6-phosphate isomerase: pgi (PR018_00530).
* beta-D-Glucose 6-phosphate <=> D-Glucono-1,5-lactone 6-phosphate. beta-D-Glucose 6-phosphate + NADP+ <=> D-Glucono-1,5-lactone 6-phosphate + NADPH + H+ (R02736, EC 1.1.1.363, 1.1.1.49). Catalysed by glucose-6-phosphate 1-dehydrogenase: zwf (PR018_01300), zwf (PR018_12955).
* D-Glucono-1,5-lactone 6-phosphate <=> 6-Phospho-D-gluconate. D-Glucono-1,5-lactone 6-phosphate + H2O <=> 6-Phospho-D-gluconate (R02035, EC 3.1.1.31). Catalysed by 6-phosphogluconolactonase: pgl (PR018_01295).
* 6-Phospho-D-gluconate <=> D-Ribulose 5-phosphate. 6-Phospho-D-gluconate + NADP+ <=> D-Ribulose 5-phosphate + CO2 + NADPH + H+ (R01528, EC 1.1.1.44). Catalysed by 6-phosphogluconate dehydrogenase: gnd (PR018_06570), gndA (PR018_07595).
* 6-Phospho-D-gluconate <=> D-Ribulose 5-phosphate. 6-Phospho-D-gluconate + NAD+ <=> D-Ribulose 5-phosphate + CO2 + NADH + H+ (R10221, EC 1.1.1.343). Catalysed by 6-phosphogluconate dehydrogenase: gnd, gndA.
* beta-D-Glucose 6-phosphate <=> D-Glucono-1,5-lactone 6-phosphate. beta-D-Glucose 6-phosphate + NAD+ <=> D-Glucono-1,5-lactone 6-phosphate + NADH + H+ (R10907, EC 1.1.1.363). Catalysed by glucose-6-phosphate 1-dehydrogenase: zwf.
* alpha-D-Glucose 6-phosphate <=> beta-D-Fructose 6-phosphate (R02740, EC 5.3.1.9). Catalysed by glucose-6-phosphate isomerase: pgi.
* alpha-D-Glucose 6-phosphate <=> D-Fructose 6-phosphate (R13199, EC 5.3.1.9). Catalysed by glucose-6-phosphate isomerase: pgi.
* D-Glucose 1-phosphate <=> D-Glucose 6-phosphate (R08639, EC 5.4.2.2). Catalysed by phosphoglucomutase: PR018_12150.
* D-Glucose 6-phosphate <=> D-Glucose. ATP + D-Glucose <=> ADP + D-Glucose 6-phosphate (R00299, EC 2.7.1.2). Catalysed by glucokinase: PR018_16495; glucokinase: PR018_18105.
* D-Glucono-1,5-lactone <=> D-Gluconic acid. D-Glucono-1,5-lactone + H2O <=> D-Gluconic acid (R01519, EC 3.1.1.17). Catalysed by gluconolactonase: PR018_00910, PR018_18860, PR018_24630.
* D-Gluconic acid <=> 6-Phospho-D-gluconate. ATP + D-Gluconic acid <=> ADP + 6-Phospho-D-gluconate (R01737, EC 2.7.1.12). Catalysed by gluconokinase: PR018_01455.
* D-Glucose <=> D-Glucono-1,5-lactone. D-Glucose + Ubiquinone <=> D-Glucono-1,5-lactone + Ubiquinol (R06620, EC 1.1.5.2). Catalysed by quinoprotein glucose dehydrogenase: PR018_03100.
* D-Glucose 6-phosphate <=> D-Fructose 6-phosphate (R00771, EC 5.3.1.9). Catalysed by glucose-6-phosphate isomerase: pgi.
* 1D-myo-Inositol 3-phosphate <=> myo-Inositol. 1D-myo-Inositol 3-phosphate + H2O <=> myo-Inositol + Orthophosphate (R01187, EC 3.1.3.25). Catalysed by myo-inositol-1(or 4)-monophosphatase: PR018_01760, PR018_11685, PR018_19640.
* myo-Inositol <=> 2,4,6/3,5-Pentahydroxycyclohexanone. myo-Inositol + NAD+ <=> 2,4,6/3,5-Pentahydroxycyclohexanone + NADH + H+ (R01183, EC 1.1.1.18). Catalysed by myo-inositol 2-dehydrogenase / D-chiro-inositol 1-dehydrogenase: iolG (PR018_06680).
* Starch <=> D-Glucose 1-phosphate. Starch + Orthophosphate <=> Amylose + D-Glucose 1-phosphate (R02111, EC 2.4.1.1). Catalysed by glycogen phosphorylase: PR018_12130; 4-alpha-glucanotransferase: malQ (PR018_06825).
* Starch <=> Maltose + Dextrin. Starch <=> Dextrin + Maltose (R02112, EC 3.2.1.1). Catalysed by alpha-amylase: amyA (PR018_05425); maltose alpha-D-glucosyltransferase / alpha-amylase: treS (PR018_28285).
* Maltodextrin <=> Maltose. Maltodextrin + H2O <=> Maltose (R11262, EC 3.2.1.1). Catalysed by alpha-amylase: amyA; maltose alpha-D-glucosyltransferase / alpha-amylase: treS.
* L-Homoserine <=> O-Succinyl-L-homoserine. Succinyl-CoA + L-Homoserine <=> CoA + O-Succinyl-L-homoserine (R01777, EC 2.3.1.46). Catalysed by homoserine O-succinyltransferase/O-acetyltransferase: metA (PR018_14900).
* Succinate <=> Succinyl-CoA. ATP + Succinate + CoA <=> ADP + Orthophosphate + Succinyl-CoA (R00405, EC 6.2.1.5). Catalysed by succinyl-CoA synthetase alpha subunit: sucD (PR018_14355); succinyl-CoA synthetase beta subunit: sucC (PR018_14365).
* Succinate <=> Fumarate. Quinone + Succinate <=> Hydroquinone + Fumarate (R02164, EC 1.3.5.1). Catalysed by succinate dehydrogenase flavoprotein subunit: sdhA (PR018_14390); succinate dehydrogenase iron-sulfur subunit: PR018_14385; succinate dehydrogenase cytochrome b subunit: sdhC (PR018_14400); succinate dehydrogenase membrane anchor subunit: sdhD (PR018_14395).
* Succinate <=> Succinyl-CoA. Succinyl-CoA + Acetate <=> Acetyl-CoA + Succinate (R10343, EC 2.8.3.18). Catalysed by succinyl-CoA:acetate CoA-transferase: PR018_26920.
* L-Threonine <=> Glycine. L-Threonine <=> Glycine + Acetaldehyde (R00751, EC 4.1.2.48). Catalysed by threonine aldolase: PR018_12005.
* L-Threonine <=> 2-Oxobutanoate. L-Threonine <=> 2-Oxobutanoate + Ammonia (R00996, EC 4.3.1.19). Catalysed by threonine dehydratase: ilvA, PR018_11810.
* Penicillin <=> Penicilloic acid. Penicillin + H2O <=> Penicilloic acid (R06363, EC 3.5.2.6). Catalysed by beta-lactamase class A: bla (PR018_03090).
* Fe-coproporphyrin III <=> Coproporphyrin III. Fe-coproporphyrin III + 2 H+ <=> Coproporphyrin III + Fe2+ (R11329, EC 4.99.1.9). Catalysed by protoporphyrin/coproporphyrin ferrochelatase: hemH.
* Aminofructose 6-phosphate <=> Iminoerythrose 4-phosphate. Aminofructose 6-phosphate + D-Ribose 5-phosphate <=> Iminoerythrose 4-phosphate + Sedoheptulose 7-phosphate (R06590, EC 2.2.1.1). Catalysed by transketolase: tkt.
* AMP <=> ADP. ATP + AMP <=> 2 ADP (R00127, EC 2.7.4.3). Catalysed by adenylate kinase: PR018_05615.
* IMP <=> 1-(5'-Phosphoribosyl)-5-formamido-4-imidazolecarboxamide. IMP + H2O <=> 1-(5'-Phosphoribosyl)-5-formamido-4-imidazolecarboxamide (R01127, EC 3.5.4.10). Catalysed by phosphoribosylaminoimidazolecarboxamide formyltransferase / IMP cyclohydrolase: purH (PR018_15505).
* IMP <=> Xanthosine 5'-phosphate. IMP + NAD+ + H2O <=> Xanthosine 5'-phosphate + NADH + H+ (R01130, EC 1.1.1.205). Catalysed by IMP dehydrogenase: guaB (PR018_01520).
* Xanthosine 5'-phosphate <=> Xanthine. Xanthosine 5'-phosphate + Diphosphate <=> Xanthine + 5-Phospho-alpha-D-ribose 1-diphosphate (R02142, EC 2.4.2.22, 2.4.2.8). Catalysed by hypoxanthine phosphoribosyltransferase: hpt (PR018_13960); xanthine phosphoribosyltransferase: gpt (PR018_05740).
* Xanthosine 5'-phosphate <=> Xanthosine. Xanthosine 5'-phosphate + H2O <=> Xanthosine + Orthophosphate (R02719, EC 3.1.3.5). Catalysed by 5'-nucleotidase / UDP-sugar diphosphatase: PR018_11910.
* Xanthosine <=> Xanthine. Xanthosine + Orthophosphate <=> Xanthine + alpha-D-Ribose 1-phosphate (R02297, EC 2.4.2.1). Catalysed by purine-nucleoside phosphorylase: PR018_16170.
* Sulfate <=> Adenylyl sulfate. ATP + Sulfate <=> Diphosphate + Adenylyl sulfate (R00529, EC 2.7.7.4). Catalysed by bifunctional enzyme CysN/CysC: cysC (PR018_06970); sulfate adenylyltransferase subunit 1: cysN (PR018_02730); sulfate adenylyltransferase subunit 2: cysD (PR018_02735).
* N-Acetylornithine <=> L-Ornithine. N-Acetylornithine + H2O <=> Acetate + L-Ornithine (R00669, EC 3.5.1.16). Catalysed by acetylornithine deacetylase: argE (PR018_23765).
* Ethanol <=> Acetaldehyde. Ethanol + NADP+ <=> Acetaldehyde + NADPH + H+ (R00746, EC 1.1.1.2). Catalysed by alcohol dehydrogenase (NADP+): PR018_08700.
* Ethanol <=> Acetaldehyde. Ethanol + NAD+ <=> Acetaldehyde + NADH + H+ (R00754, EC 1.1.1.1). Catalysed by alcohol dehydrogenase: PR018_02950, PR018_08340, PR018_09270; S-(hydroxymethyl)glutathione dehydrogenase / alcohol dehydrogenase: PR018_07080; alcohol dehydrogenase, propanol-preferring: adhP (PR018_26895).
* 5-Phosphoribosylamine <=> 5-Phospho-alpha-D-ribose 1-diphosphate. 5-Phosphoribosylamine + Diphosphate + L-Glutamate <=> L-Glutamine + 5-Phospho-alpha-D-ribose 1-diphosphate + H2O (R01072, EC 2.4.2.14). Catalysed by amidophosphoribosyltransferase: purF (PR018_04000).
* L-Leucine <=> 4-Methyl-2-oxopentanoate. L-Leucine + 2-Oxoglutarate <=> 4-Methyl-2-oxopentanoate + L-Glutamate (R01090, EC 2.6.1.42). Catalysed by branched-chain amino acid aminotransferase: PR018_02955, PR018_09545.
* Butanoyl-CoA <=> Crotonoyl-CoA. Butanoyl-CoA + FAD <=> FADH2 + Crotonoyl-CoA (R01175, EC 1.3.8.7). Catalysed by acyl-CoA dehydrogenase: PR018_11310, PR018_14870.
* alpha-D-Glucose <=> beta-D-Glucose (R01602, EC 5.1.3.3). Catalysed by aldose 1-epimerase: PR018_14905.
* beta-D-Glucose <=> beta-D-Glucose 6-phosphate. ATP + beta-D-Glucose <=> ADP + beta-D-Glucose 6-phosphate (R01600, EC 2.7.1.2). Catalysed by glucokinase: PR018_16495; glucokinase: PR018_18105.
* beta-D-Glucose <=> beta-D-Glucose 6-phosphate. Polyphosphate + beta-D-Glucose <=> Polyphosphate + beta-D-Glucose 6-phosphate (R02187, EC 2.7.1.63). Catalysed by polyphosphate glucokinase: PR018_18285.
* Apo-[acyl-carrier protein] <=> Acyl-carrier protein. CoA + Apo-[acyl-carrier protein] <=> Adenosine 3',5'-bisphosphate + Acyl-carrier protein (R01625, EC 2.7.8.7). Catalysed by holo-[acyl-carrier protein] synthase: acpS (PR018_03810).
* alpha-D-Glucose <=> alpha-D-Glucose 6-phosphate. ATP + alpha-D-Glucose <=> ADP + alpha-D-Glucose 6-phosphate (R01786, EC 2.7.1.2). Catalysed by glucokinase: PR018_16495; glucokinase: PR018_18105.
* (S)-3-Hydroxybutanoyl-CoA <=> Acetoacetyl-CoA. (S)-3-Hydroxybutanoyl-CoA + NAD+ <=> Acetoacetyl-CoA + NADH + H+ (R01975, EC 1.1.1.35). Catalysed by 3-hydroxyacyl-CoA dehydrogenase / enoyl-CoA hydratase / 3-hydroxybutyryl-CoA epimerase: PR018_00830.
* alpha-D-Glucose <=> alpha-D-Glucose 6-phosphate. Polyphosphate + alpha-D-Glucose <=> Polyphosphate + alpha-D-Glucose 6-phosphate (R02189, EC 2.7.1.63). Catalysed by polyphosphate glucokinase: PR018_18285.
* N-Acetylornithine <=> N-Acetyl-L-glutamate 5-semialdehyde. N-Acetylornithine + 2-Oxoglutarate <=> N-Acetyl-L-glutamate 5-semialdehyde + L-Glutamate (R02283, EC 2.6.1.11). Catalysed by acetylornithine/N-succinyldiaminopimelate aminotransferase: PR018_00640.
* Prunasin <=> Mandelonitrile. Prunasin + H2O <=> Mandelonitrile + D-Glucose (R02558, EC 3.2.1.21). Catalysed by beta-glucosidase: PR018_21655; beta-glucosidase: PR018_12350.
* (R,R)-Butane-2,3-diol <=> (R)-Acetoin. (R,R)-Butane-2,3-diol + NAD+ <=> (R)-Acetoin + NADH + H+ (R02946, EC 1.1.1.4). Catalysed by (R,R)-butanediol dehydrogenase / meso-butanediol dehydrogenase / diacetyl reductase: PR018_18990; meso-butanediol dehydrogenase / (S,S)-butanediol dehydrogenase / diacetyl reductase: PR018_18985.
* Prunasin <=> Amygdalin. Prunasin + D-Glucose <=> Amygdalin + H2O (R02985, EC 3.2.1.21). Catalysed by beta-glucosidase: PR018_21655; beta-glucosidase: PR018_12350.
* (S)-3-Hydroxybutanoyl-CoA <=> Crotonoyl-CoA. (S)-3-Hydroxybutanoyl-CoA <=> Crotonoyl-CoA + H2O (R03026, EC 4.2.1.17). Catalysed by enoyl-CoA hydratase: PR018_17865; 3-hydroxyacyl-CoA dehydrogenase / enoyl-CoA hydratase / 3-hydroxybutyryl-CoA epimerase: PR018_00830.
* (S)-2-Methylbutanoyl-CoA <=> 2-Methylbut-2-enoyl-CoA. (S)-2-Methylbutanoyl-CoA + Acceptor <=> 2-Methylbut-2-enoyl-CoA + Reduced acceptor (R03172, EC 1.3.8.7). Catalysed by acyl-CoA dehydrogenase: PR018_11310, PR018_14870.
* (S,S)-Butane-2,3-diol <=> (S)-Acetoin. (S,S)-Butane-2,3-diol + NAD+ <=> (S)-Acetoin + NADH + H+ (R03707, EC 1.1.1.76). Catalysed by meso-butanediol dehydrogenase / (S,S)-butanediol dehydrogenase / diacetyl reductase: PR018_18985.
* 5-Phosphoribosylamine <=> 5'-Phosphoribosylglycinamide. ATP + 5-Phosphoribosylamine + Glycine <=> ADP + Orthophosphate + 5'-Phosphoribosylglycinamide (R04144, EC 6.3.4.13). Catalysed by phosphoribosylamine---glycine ligase: purD (PR018_02015).
* 5'-Phosphoribosylglycinamide <=> 5'-Phosphoribosyl-N-formylglycinamide. 10-Formyltetrahydrofolate + 5'-Phosphoribosylglycinamide <=> Tetrahydrofolate + 5'-Phosphoribosyl-N-formylglycinamide (R04325, EC 2.1.2.2). Catalysed by phosphoribosylglycinamide formyltransferase 1: purN (PR018_04250).
* 5'-Phosphoribosyl-N-formylglycinamide <=> 2-(Formamido)-N1-(5'-phosphoribosyl)acetamidine. ATP + 5'-Phosphoribosyl-N-formylglycinamide + L-Glutamine + H2O <=> ADP + Orthophosphate + 2-(Formamido)-N1-(5'-phosphoribosyl)acetamidine + L-Glutamate (R04463, EC 6.3.5.3). Catalysed by phosphoribosylformylglycinamidine synthase subunit PurS: purS (PR018_07315); phosphoribosylformylglycinamidine synthase subunit PurQ / glutaminase: purQ; phosphoribosylformylglycinamidine synthase subunit PurL: purL (PR018_07350).
* 2-(Formamido)-N1-(5'-phosphoribosyl)acetamidine <=> Aminoimidazole ribotide. ATP + 2-(Formamido)-N1-(5'-phosphoribosyl)acetamidine <=> ADP + Orthophosphate + Aminoimidazole ribotide (R04208, EC 6.3.3.1). Catalysed by phosphoribosylformylglycinamidine cyclo-ligase: purM (PR018_04255).
* Aminoimidazole ribotide <=> 5-Carboxyamino-1-(5-phospho-D-ribosyl)imidazole. ATP + Aminoimidazole ribotide + HCO3- <=> ADP + Orthophosphate + 5-Carboxyamino-1-(5-phospho-D-ribosyl)imidazole (R07404, EC 6.3.4.18). Catalysed by 5-(carboxyamino)imidazole ribonucleotide synthase: PR018_11770.
* 5-Carboxyamino-1-(5-phospho-D-ribosyl)imidazole <=> 1-(5-Phospho-D-ribosyl)-5-amino-4-imidazolecarboxylate (R07405, EC 5.4.99.18). Catalysed by 5-(carboxyamino)imidazole ribonucleotide mutase: purE (PR018_11765).
* 1-(5-Phospho-D-ribosyl)-5-amino-4-imidazolecarboxylate <=> 1-(5'-Phosphoribosyl)-5-amino-4-(N-succinocarboxamide)-imidazole. ATP + 1-(5-Phospho-D-ribosyl)-5-amino-4-imidazolecarboxylate + L-Aspartate <=> ADP + Orthophosphate + 1-(5'-Phosphoribosyl)-5-amino-4-(N-succinocarboxamide)-imidazole (R04591, EC 6.3.2.6). Catalysed by phosphoribosylaminoimidazole-succinocarboxamide synthase: PR018_07310, PR018_13015.
* 1-(5'-Phosphoribosyl)-5-amino-4-(N-succinocarboxamide)-imidazole <=> 1-(5'-Phosphoribosyl)-5-amino-4-imidazolecarboxamide. 1-(5'-Phosphoribosyl)-5-amino-4-(N-succinocarboxamide)-imidazole <=> Fumarate + 1-(5'-Phosphoribosyl)-5-amino-4-imidazolecarboxamide (R04559, EC 4.3.2.2). Catalysed by adenylosuccinate lyase: purB (PR018_07295).
* 1-(5'-Phosphoribosyl)-5-amino-4-imidazolecarboxamide <=> 1-(5'-Phosphoribosyl)-5-formamido-4-imidazolecarboxamide. 10-Formyltetrahydrofolate + 1-(5'-Phosphoribosyl)-5-amino-4-imidazolecarboxamide <=> Tetrahydrofolate + 1-(5'-Phosphoribosyl)-5-formamido-4-imidazolecarboxamide (R04560, EC 2.1.2.3). Catalysed by phosphoribosylaminoimidazolecarboxamide formyltransferase / IMP cyclohydrolase: purH.
* (2S,3S)-3-Hydroxy-2-methylbutanoyl-CoA <=> 2-Methylacetoacetyl-CoA. (2S,3S)-3-Hydroxy-2-methylbutanoyl-CoA + NAD+ <=> 2-Methylacetoacetyl-CoA + NADH + H+ (R04203, EC 1.1.1.35). Catalysed by 3-hydroxyacyl-CoA dehydrogenase / enoyl-CoA hydratase / 3-hydroxybutyryl-CoA epimerase: PR018_00830.
* (2S,3S)-3-Hydroxy-2-methylbutanoyl-CoA <=> 2-Methylbut-2-enoyl-CoA. (2S,3S)-3-Hydroxy-2-methylbutanoyl-CoA <=> 2-Methylbut-2-enoyl-CoA + H2O (R04204, EC 4.2.1.17). Catalysed by enoyl-CoA hydratase: PR018_17865; 3-hydroxyacyl-CoA dehydrogenase / enoyl-CoA hydratase / 3-hydroxybutyryl-CoA epimerase: PR018_00830.
* 2-Octaprenyl-6-methoxy-1,4-benzoquinone <=> 2-Octaprenyl-3-methyl-6-methoxy-1,4-benzoquinone. 2-Octaprenyl-6-methoxy-1,4-benzoquinone + S-Adenosyl-L-methionine <=> 2-Octaprenyl-3-methyl-6-methoxy-1,4-benzoquinone + S-Adenosyl-L-homocysteine (R04990). Catalysed by demethylmenaquinone methyltransferase / 2-methoxy-6-polyprenyl-1,4-benzoquinol methylase: ubiE.
* 2-Octaprenyl-3-methyl-5-hydroxy-6-methoxy-1,4-benzoquinone <=> Ubiquinone-8. 2-Octaprenyl-3-methyl-5-hydroxy-6-methoxy-1,4-benzoquinone + S-Adenosyl-L-methionine <=> Ubiquinone-8 + S-Adenosyl-L-homocysteine (R05614, EC 2.1.1.64). Catalysed by 2-polyprenyl-6-hydroxyphenyl methylase / 3-demethylubiquinone-9 3-methyltransferase: ubiG.
* meso-2,3-Butanediol <=> (S)-Acetoin. meso-2,3-Butanediol + NAD+ <=> (S)-Acetoin + NADH + H+ (R10504, EC 1.1.1.-). Catalysed by (R,R)-butanediol dehydrogenase / meso-butanediol dehydrogenase / diacetyl reductase: PR018_18990.
* meso-2,3-Butanediol <=> (R)-Acetoin. meso-2,3-Butanediol + NAD+ <=> (R)-Acetoin + NADH + H+ (R10505, EC 1.1.1.-). Catalysed by meso-butanediol dehydrogenase / (S,S)-butanediol dehydrogenase / diacetyl reductase: PR018_18985.
* Very-long-chain acyl-CoA <=> Very-long-chain alpha-carboxyacyl-CoA. ATP + Very-long-chain acyl-CoA + HCO3- <=> ADP + Orthophosphate + Very-long-chain alpha-carboxyacyl-CoA (R13256, EC 6.4.1.-). Catalysed by acetyl-CoA/propionyl-CoA/long-chain acyl-CoA carboxylase, biotin carboxylase, biotin carboxyl carrier protein: PR018_19720.
* UDP-glucose <=> D-Glucose 1-phosphate. UTP + D-Glucose 1-phosphate <=> Diphosphate + UDP-glucose (R00289, EC 2.7.7.9). Catalysed by UTP--glucose-1-phosphate uridylyltransferase: galU (PR018_11965), galU (PR018_23240).
* D-Fructose <=> D-Fructose 6-phosphate. ATP + D-Fructose <=> ADP + D-Fructose 6-phosphate (R00760, EC 2.7.1.4). Catalysed by fructokinase: PR018_00470.
* Sucrose <=> D-Fructose. Sucrose + H2O <=> D-Fructose + D-Glucose (R00801, EC 3.2.1.20). Catalysed by alpha-glucosidase: PR018_01255, PR018_10235.
* UDP-glucose <=> alpha,alpha'-Trehalose 6-phosphate. UDP-glucose + alpha-D-Glucose 6-phosphate <=> UDP + alpha,alpha'-Trehalose 6-phosphate (R02737, EC 2.4.1.15). Catalysed by trehalose 6-phosphate synthase: otsA (PR018_17375).
* alpha,alpha'-Trehalose 6-phosphate <=> alpha,alpha-Trehalose. alpha,alpha'-Trehalose 6-phosphate + H2O <=> alpha,alpha-Trehalose + Orthophosphate (R02778, EC 3.1.3.12). Catalysed by trehalose 6-phosphate phosphatase: otsB (PR018_17380).
* Links UDP-glucose and UDP-6-sulfoquinovose. UDP-glucose + Sulfite <=> UDP-6-sulfoquinovose + H2O (R05775, EC 3.13.1.1). Catalysed by UDP-sulfoquinovose synthase: PR018_11515.
* Prephytoene diphosphate <=> all-trans-Phytoene + Diphosphate (R07270, EC 2.5.1.32). Catalysed by 15-cis-phytoene synthase: PR018_08070.
* Enzyme N6-(dihydrolipoyl)lysine + NAD+ <=> Enzyme N6-(lipoyl)lysine + NADH + H+ (R07618, EC 1.8.1.4). Catalysed by dihydrolipoyl dehydrogenase: lpdA.

Other genes on the map:
* PR018_11830: homospermidine synthase [K00808; EC 2.5.1.44]
* ppdK (PR018_02495): pyruvate, phosphate dikinase [K01006; EC 2.7.9.1]
* plsX (PR018_04480): phosphate acyltransferase PlsX [K03621; EC 2.3.1.274]

Modules complete in this genome:
* Valine/isoleucine biosynthesis, pyruvate => valine / 2-oxobutanoate => isoleucine (M00019)
* Cysteine biosynthesis, serine => cysteine (M00021)
* Shikimate pathway, phosphoenolpyruvate + erythrose-4P => chorismate (M00022)
* Tryptophan biosynthesis, chorismate => tryptophan (M00023)
* C10-C20 isoprenoid biosynthesis, bacteria (M00364)
* Histidine biosynthesis, PRPP => histidine (M00026)
* Threonine biosynthesis, aspartate => homoserine => threonine (M00018)
* C5 isoprenoid biosynthesis, non-mevalonate pathway (M00096)
* Trehalose biosynthesis, D-glucose-1P => trehalose (M00565)
* Leucine biosynthesis, 2-oxoisovalerate => 2-oxoisocaproate (M00432)
* dTDP-L-Rha biosynthesis, Glc-1P => dTDP-L-Rha (M00793)
